A KEGG organism pathway
Organism: Staphylococcus aureus USA300-ISMMS1 (MRSA) (Prokaryotes > Bacteria > Bacilli > Staphylococcus)
Derived from the reference map by orthology, which does not show that the pathway is active here.

## Reactions
Nicotinate D-ribonucleotide <=> Deamino-NAD+. ATP + Nicotinate D-ribonucleotide <=> Diphosphate + Deamino-NAD+ (R03005, EC 2.7.7.18). Catalysed by nicotinate-nucleotide adenylyltransferase: AZ30_08120.
Deamino-NAD+ => NAD+. ATP + Deamino-NAD+ + Ammonia <=> AMP + Diphosphate + NAD+ (R00189, EC 6.3.1.5). Catalysed by NAD+ synthase: AZ30_10195.
Nicotinate D-ribonucleotide <=> Nicotinate. Nicotinate D-ribonucleotide + Diphosphate + ADP + Orthophosphate <=> Nicotinate + 5-Phospho-alpha-D-ribose 1-diphosphate + ATP + H2O + H+ (R01724, EC 6.3.4.21). Catalysed by nicotinate phosphoribosyltransferase: AZ30_10200.
Nicotinate D-ribonucleoside <=> Nicotinate. Nicotinate D-ribonucleoside + Orthophosphate <=> Nicotinate + alpha-D-Ribose 1-phosphate + H+ (R02295, EC 2.4.2.1). Catalysed by purine-nucleoside phosphorylase: deoD (AZ30_00705), deoD (AZ30_11285).
Nicotinamide D-ribonucleotide <=> NAD+. ATP + Nicotinamide D-ribonucleotide <=> Diphosphate + NAD+ (R00137, EC 2.7.7.18). Catalysed by nicotinate-nucleotide adenylyltransferase: AZ30_08120.
NAD+ => NADP+. ATP + NAD+ <=> ADP + NADP+ (R00104, EC 2.7.1.23). Catalysed by NAD+ kinase: ppnK (AZ30_04785).
NAD+ => Nicotinamide. NAD+ + Histone N6-acetyl-L-lysine + H2O <=> Nicotinamide + Histone-L-lysine + O-Acetyl-ADP-ribose + H+ (R10633, EC 2.3.1.286). Catalysed by NAD-dependent protein deacetylase/lipoamidase: AZ30_11625.
NAD+ => Nicotinamide. NAD+ + Protein N6-acetyl-L-lysine + H2O <=> Nicotinamide + Protein lysine + O-Acetyl-ADP-ribose + H+ (R10634, EC 2.3.1.286). Catalysed by NAD-dependent protein deacetylase/lipoamidase: AZ30_11625.
Nicotinamide-beta-riboside <=> Nicotinamide. Nicotinamide-beta-riboside + Orthophosphate <=> Nicotinamide + alpha-D-Ribose 1-phosphate (R02294, EC 2.4.2.1). Catalysed by purine-nucleoside phosphorylase: deoD.

Name of this pathway: Nicotinate and nicotinamide metabolism - Staphylococcus aureus USA300-ISMMS1 (MRSA)
KEGG pathway saui00760
Class: Metabolism > Metabolism of cofactors and vitamins
